One subsystem of all_models_refined (auz107/DS_Lab), a genome-scale metabolic model of Mus musculus: 30 reactions and 25 genes.

reaction | equation | compartment | EC | gene rule | PMID
Aminoacetone:oxygen oxidoreductase(deaminating)(flavin-containing) | Aminoacetone + H2O + O2 -> Hydrogen peroxide + Methylglyoxal + Ammonium | cytosol | 1.4.3.21, 1.4.3.4, 1.4.3.6 | Aoc3 | -
Aldose reductase | H2O + Methylglyoxal + NADP+ -> 2 H+ + NADPH + Pyruvate | cytosol | 1.2.1.19, 1.2.1.23, 1.2.1.49 | Akr1b1 | -
Betaine-aldehyde dehydrogenase | Betaine aldehyde + H2O + NAD+ -> Glycine betaine + 2 H+ + NADH | cytosol | 1.2.1.8 | Aldh9a1 | -
Betaine-homocysteine S-methyltransferase | Glycine betaine + L-Homocysteine -> N,N-Dimethylglycine + L-Methionine | cytosol | 2.1.1.5 | (Bhmt2) or (Bhmt) | -
Choline dehydrogenase (FAD acceptor), mitochondrial | Choline C5H14NO + FAD -> Betaine aldehyde + FADH2 | mitochondrion | 1.1.99.1 | Chdh | -
Betaine-aldehyde dehydrogenase, mitochondrial | Betaine aldehyde + H2O + NAD+ -> Glycine betaine + 2 H+ + NADH | mitochondrion | 1.2.1.8 | - | -
Dimethylglycine dehydrogenase, mitochondrial | N,N-Dimethylglycine + FAD + H2O -> FADH2 + Formaldehyde + Sarcosine C3H7NO2 | mitochondrion | - | Dmgdh | -
Glycine hydroxymethyltransferase  reversible  mitochondrial | L-Serine + 5,6,7,8-Tetrahydrofolate <-> Glycine + H2O + 5,10-Methylenetetrahydrofolate | mitochondrion | 2.1.2.1 | Shmt2 | -
5 aminolevulinate synthase | Glycine + H+ + Succinyl-CoA -> 5-Amino-4-oxopentanoate + CO2 + CoA | mitochondrion | 2.3.1.37 | (Alas2) or (Gcat) or (Alas1) or (Alas1) | -
Glycine cleavage complex  lipoamide   mitochondrial | Glycine + H+ + Lipoamide C8H15NOS2 <-> S aminomethyldihydrolipoamide C9H21N2OS2 + CO2 | mitochondrion | 1.4.4.2 | (Amt) and (Dld) and (Gldc) and (Gcsh) | -
Glycine cleavage system  lipoamide  irreversible  mitochondrial | S aminomethyldihydrolipoamide C9H21N2OS2 + 5,6,7,8-Tetrahydrofolate -> Dihydrolipoamide C8H17NOS2 + 5,10-Methylenetetrahydrofolate + Ammonium | mitochondrion | 2.1.2.10 | (Amt) and (Dld) and (Gldc) and (Gcsh) | -
Glycine cleavage complex  lipoamide   mitochondrial | Dihydrolipoamide C8H17NOS2 + NAD+ <-> H+ + Lipoamide C8H15NOS2 + NADH | mitochondrion | 1.8.1, 1.8.1.4 | (Amt) and (Dld) and (Gldc) and (Gcsh) | -
Glycine cleavage complex  lipoylprotein   mitochondrial | Glycine + H+ + Lipoylprotein S2X <-> S Aminomethyldihydrolipoylprotein CH6NS2X + CO2 | mitochondrion | 1.4.4.2 | (Amt) and (Dld) and (Gldc) and (Gcsh) | -
Glycine cleavage complex  lipoylprotein  irreversible  mitochondrial | S Aminomethyldihydrolipoylprotein CH6NS2X + 5,6,7,8-Tetrahydrofolate -> Dihydrolipolprotein H2S2X + 5,10-Methylenetetrahydrofolate + Ammonium | mitochondrion | 2.1.2.10 | (Amt) and (Dld) and (Gldc) and (Gcsh) | -
Glycine cleavage complex  lipoylprotein   mitochondrial | Dihydrolipolprotein H2S2X + NAD+ <-> H+ + Lipoylprotein S2X + NADH | mitochondrion | 1.8.1.4 | (Amt) and (Dld) and (Gldc) and (Gcsh) | -
Glycine C-acetyltransferase | Acetyl-CoA + Glycine <-> L-2-Amino-3-oxobutanoate + CoA | mitochondrion | 2.3.1.29, 2.3.1.37 | Gcat | -
L-2-amino-3-oxobutanoate decarboxylation, mitochondrial  (spontaneous) | L-2-Amino-3-oxobutanoate + H+ -> Aminoacetone + CO2 | mitochondrion | 1.1.1.381 | - | -
Phosphoglycerate dehydrogenase | 3-Phospho-D-glycerate + NAD+ -> 3-Phosphohydroxypyruvate + H+ + NADH | cytosol | 1.1.1.95 | Phgdh | -
Phosphoserine transaminase | 3-Phosphohydroxypyruvate + L-Glutamate -> 2-Oxoglutarate + O-Phospho-L-serine | cytosol | 2.6.1.52 | (Psat1) or (Psat1) | -
Phosphoserine phosphatase (L-serine) | H2O + O-Phospho-L-serine -> Phosphate + L-Serine | cytosol | 3.1.3.3 | (8781) or (Psph) | -
Glycine hydroxymethyltransferase, reversible | L-Serine + 5,6,7,8-Tetrahydrofolate <-> Glycine + H2O + 5,10-Methylenetetrahydrofolate | cytosol | 2.1.2.1 | (Shmt1) or (Shmt1) | -
Glycine N-methyltransferase | S-Adenosyl-L-methionine + Glycine -> S-Adenosyl-L-homocysteine + H+ + Sarcosine C3H7NO2 | cytosol | 2.1.1.156, 2.1.1.162, 2.1.1.20 | Gnmt | -
L-Serine hydro-lyase | L-Serine -> 2-Aminoacrylate + H2O | cytosol | 4.3.1.17 | Sds | -
2-Aminoacrylate hydrolysis | 2-Aminoacrylate + H2O -> Ammonium + Pyruvate | cytosol | 4.3.1.17 | - | -
Sarcosine oxidase, peroxisomal | H2O + O2 + Sarcosine C3H7NO2 -> Formaldehyde + Glycine + Hydrogen peroxide | peroxisome | 1.5.3.1 | Pipox | -
Glycine oxidase, perixosomal | Glycine + H2O + O2 -> Glyoxylate + Hydrogen peroxide + Ammonium | peroxisome | 1.4.3.19, 1.4.3.3 | - | -
Serine-pyruvate aminotransferase (irreversible), peroxisomal | Pyruvate + L-Serine -> L-Alanine + Hydroxypyruvate | peroxisome | 2.6.1.51 | Agxt | -
Threonine synthase | H2O + O-Phospho-L-homoserine -> Phosphate + L-Threonine | cytosol | 4.2.3.1 | Thnsl1 | -
L-threonine deaminase | L-Threonine -> 2-Oxobutanoate + Ammonium | cytosol | 4.3.1.19 | Sds | -
2-Oxobutanoate dehydrogenase, cytosolic | 2-Oxobutanoate + CoA + NAD+ -> CO2 + NADH + Propanoyl-CoA | cytosol | - | - | -

Subsystem: Glycine, Serine, and Threonine Metabolism